Folate biosynthesis in Listeria monocytogenes serotype 1/2a str. 10-1047
Subsystem of 1196190.3 (emmamglass/PATHGENN), a genome-scale metabolic model of Listeria monocytogenes serotype 1/2a str. 10-1047. It holds 14 reactions and 11 genes.
The model file names no subsystems; reactions are grouped by the subsystem or pathway that their identifiers have in BiGG, VMH, KEGG or MetaCyc, so a group may be only a fragment of its pathway.
Identifiers like hco:LOKO_02855 are KEGG genes, often of other species, which seem to stand in for this genome's matching genes.

reaction | equation | compartment | EC | gene rule | PMID
Aminodeoxychorismate Synthase | L-Glutamine + Chorismate ⇌ ADC + L-Glutamate | cytosol | 2.6.1.85 | hco:LOKO_02855 or lmn:LM5578_0109 | -
7,8-dihydrofolate synthetase | Dihydropteroate + ATP + L-Glutamate → ADP + Phosphate + H+ + Dihydrofolate | cytosol | 6.3.2.12, 6.3.2.17 | lmn:LM5578_1697 | -
Aminodeoxychorismate Lyase | ADC → ABEE + Pyruvate + H+ | cytosol | 4.1.3.38 | lmn:LM5578_0109 | -
(2-amino-4-hydroxy-7,8-dihydropteridin-6-yl)methyl-diphosphate:4-aminobenzoate 2-amino-4-hydroxydihydropteridine-6-methenyltransferase | ABEE + 2-Amino-4-hydroxy-6-hydroxymethyl-7-8-dihydropteridinediphosphate → PPi + Dihydropteroate | cytosol | 2.5.1.15 | lmn:LM5578_2793 | -
2-Amino-4-hydroxy-6-hydroxymethyl-7,8-dihydropteridine:4- | ABEE + 6-hydroxymethyl dihydropterin ⇌ H2O + Dihydropteroate | cytosol | 2.5.1.15 | lmn:LM5578_2793 | -
Gtp 8,9-Hydrolase | H2O + GTP → Formamidopyrimidine nucleoside triphosphate + H+ | cytosol | 3.5.4.16 | lmo:lmo1933 or fmo:C4N19_01830 | -
Formamidopyrimidine Nucleoside Triphosphate Amidohydrolase | H2O + Formamidopyrimidine nucleoside triphosphate ⇌ 2,5-Diaminopyrimidine nucleoside triphosphate + Formate + H+ | cytosol | 3.5.4.16 | lmo:lmo1933 or fmo:C4N19_01830 | -
2,5-Diaminopyrimidine Nucleoside Triphosphate Mutase | 2,5-Diaminopyrimidine nucleoside triphosphate ⇌ 2,5-Diamino-6-(5'-triphosphoryl-3',4'-trihydroxy-2'-oxopentyl)- amino-4-oxopyrimidine | cytosol | 3.5.4.16 | lmo:lmo1933 or fmo:C4N19_01830 | -
2-Amino-4-Hydroxy-6-(Erythro-1,2,3-Trihydroxypropyl) Dihydropteridine Triphosphate Hydrolase | 2,5-Diamino-6-(5'-triphosphoryl-3',4'-trihydroxy-2'-oxopentyl)- amino-4-oxopyrimidine → 7,8-Dihydroneopterin 3'-triphosphate + H2O | cytosol | 3.5.4.16 | lmo:lmo1933 or fmo:C4N19_01830 | -
Dihydroneopterin triphosphate pyrophosphatase | H2O + 7,8-Dihydroneopterin 3'-triphosphate → Dihydroneopterin phosphate + PPi + H+ | cytosol | 3.6.1.-, 3.6.1.67 | nit:NAL212_2038 | -
2-Amino-4-Hydroxy-6-(Erythro-1,2,3-Trihydroxypropyl) Dihydropteridine Triphosphate Phosphohydrolase (Alkaline Optimum) | 3 H2O + 7,8-Dihydroneopterin 3'-triphosphate → Dihydroneopterin + 3 Phosphate + 2 H+ | cytosol | 3.1.3.1 | llm:llmg_1854 | -
Dihydroneopterin Aldolase | Dihydroneopterin ⇌ 6-hydroxymethyl dihydropterin + Glycolaldehyde | cytosol | 4.1.2.25 | lmo:lmo0225 | -
2-amino-4-hydroxy-6-hydroxymethyldihydropteridine diphosphokinase | ATP + 6-hydroxymethyl dihydropterin ⇌ 2-Amino-4-hydroxy-6-hydroxymethyl-7-8-dihydropteridinediphosphate + AMP + 2 H+ | cytosol | 2.7.6.3 | lmo:lmo0226 | -
Molybdenum Cofactor Biosynthesis Protein 1 | H2O + GTP → 8-amino-2,12,12-trihydroxy-4,4a,5a,6,9,10,11,11a,12,12a-decahydro-[1,3,2]dioxaphosphinino[4',5':5,6]pyrano[3,2-g]pteridine 2-oxide + PPi + H+ | cytosol | 4.1.99.18 | lmo:lmo1047 | -

Genes: hco:LOKO_02855, lmn:LM5578_0109, lmo:lmo1933, fmo:C4N19_01830, lmn:LM5578_1697, nit:NAL212_2038, llm:llmg_1854, lmo:lmo0225, lmo:lmo0226, lmn:LM5578_2793, lmo:lmo1047